Glyoxylate Metabolism in Bacillus atrophaeus SRCM101359
Subsystem of EMBL GEMs Bacillus atrophaeus SRCM101359, a genome-scale metabolic model of Bacillus atrophaeus SRCM101359. It holds 3 reactions and 2 genes.
The model file names no subsystems; reactions are grouped by the subsystem or pathway that their identifiers have in BiGG, VMH, KEGG or MetaCyc, so a group may be only a fragment of its pathway.

reaction | equation | compartment | EC | gene rule | PMID
Glycerate kinase | ATP + (R)-Glycerate => 3-Phospho-D-glycerate + ADP + H+ | cytosol | 2.7.1.31 | WP_088118346.1 | -
Glycolate dehydrogenase (NAD) | Glyoxylate + H+ + Nicotinamide adenine dinucleotide - reduced => Glycolate + Nicotinamide adenine dinucleotide | cytosol | 1.1.1.79 | WP_088118030.1 | -
Glycolate dehydrogenase (NADP) | Glyoxylate + H+ + Nicotinamide adenine dinucleotide phosphate - reduced => Glycolate + Nicotinamide adenine dinucleotide phosphate | cytosol | 1.1.1.79 | WP_088118030.1 | -

Genes: WP_088118346.1, WP_088118030.1